Gemmata_massiliana (AuReMe/HoloInteract): Reactions with no subsystem (part 1 of 2)
Organism: Gemmata massiliana
325 reactions and 527 genes.

1. GDP-L-fucose synthase
   GDP-4-dehydro-α-D-rhamnose + NADPH + H+ → GDP-β-L-fucose + NADP+  (cytosol)
   Genes: (SOIL9_RS11820) or (SOIL9_RS07995) or (SOIL9_RS18110)

2. peroxiredoxin
   a reduced thioredoxin + an organic hydroperoxide → an oxidized thioredoxin + H2O + an alcohol  (cytosol)
   Genes: (SOIL9_RS29540) or (SOIL9_RS22080) or (SOIL9_RS24735) or (SOIL9_RS34365)

3. NADH-quinone oxidoreductase subunit A
   an electron-transfer quinone + NADH + H+ → an electron-transfer quinol + NAD+  (cytosol)
   Genes: (SOIL9_RS18180) or (SOIL9_RS18170) or (SOIL9_RS44565) or (SOIL9_RS25540) or (SOIL9_RS25545) or (SOIL9_RS25525) or (SOIL9_RS18185) or (SOIL9_RS18135)

4. dihydrolipoyl dehydrogenase
   a [lipoyl-carrier protein]-N6-[(R)-dihydrolipoyl]-L-lysine + NAD+ → a [lipoyl-carrier protein]-N6-[(R)-lipoyl]-L-lysine + NADH + H+  (cytosol)
   Genes: (SOIL9_RS07345) or (SOIL9_RS40350)

5. peptide-methionine (R)-S-oxide reductase MsrB
   a protein-L-methionine-(R)-S-oxide + a reduced thioredoxin → a [protein]-L-methionine + an oxidized thioredoxin + H2O  (cytosol)
   Genes: (SOIL9_RS01390) or (SOIL9_RS28390)

6. HAD family hydrolase
   an (S)-2-halocarboxylate + H2O → a (2R)-2-hydroxyfatty acid + a halide anion + H+  (cytosol)
   Genes: (SOIL9_RS15745) or (SOIL9_RS36865) or (SOIL9_RS36095) or (SOIL9_RS27520) or (SOIL9_RS16370) or (SOIL9_RS18000) or (SOIL9_RS12010) or (SOIL9_RS10025) or (SOIL9_RS12035)

7. arsenite methyltransferase
   2 S-adenosyl-L-methionine + arsenic triglutathione + H2O + 2 a reduced thioredoxin → dimethylarsinous acid + 2 S-adenosyl-L-homocysteine + 3 glutathione + 2 an oxidized thioredoxin + 2 H+  (cytosol)
   Genes: SOIL9_RS22175

8. RXN-15348
   S-sulfanylglutathione + glutathione ⇌ hydrogen sulfide + glutathione disulfide  (cytosol)

9. RXN-22286
   hydrosulfide + H+ ⇌ hydrogen sulfide  (cytosol)

10. cystathionine gamma-synthase
   O-succinyl-L-homoserine + hydrogen sulfide ⇌ L-homocysteine + H+ + succinate  (cytosol)
   Genes: SOIL9_RS06835

11. 3-oxoacid CoA-transferase
   succinyl-CoA + a 3-oxoacid ⇌ succinate + a 2,3,4-saturated 3-oxoacyl-CoA  (cytosol)
   Genes: SOIL9_RS42015

12. cystathionine gamma-synthase
   O-succinyl-L-homoserine + methanethiol ⇌ L-methionine + succinate + H+  (cytosol)
   Genes: SOIL9_RS06835

13. L-methionine S-oxide reductase (H2O2)
   L-methionine + hydrogen peroxide → L-methionine S-oxide + H2O  (cytosol)

14. bifunctional glutamate N-acetyltransferase/amino-acid acetyltransferase ArgJ
   L-methionine + acetyl-CoA → N-acetyl-L-methionine + CoA + H+  (cytosol)
   Genes: (SOIL9_RS36185) or (SOIL9_RS15850)

15. RXN0-7187
   L-methionine + hydrogen peroxide → L-methionine-(S)-S-oxide + H2O  (cytosol)

16. L-methionine:thioredoxin-disulfide S-oxidoreductase
   L-methionine-(S)-S-oxide + a reduced thioredoxin → L-methionine + an oxidized thioredoxin + H2O  (cytosol)
   Genes: SOIL9_RS27610

17. RXN0-7188
   L-methionine + hydrogen peroxide → L-methionine-(R)-S-oxide + H2O  (cytosol)

18. gamma-glutamyltransferase
   glutathione + glycyl-glycine → γ-L-glutamyl-glycylglycine + L-cysteinylglycine  (cytosol)
   Genes: (SOIL9_RS44620) or (SOIL9_RS31275) or (SOIL9_RS18425)

19. RXN-22643
   glutathione + fumarate → S-(2-succinyl)-glutathione  (cytosol)

20. site-specific DNA-methyltransferase (adenine-specific)
   S-adenosyl-L-methionine + an adenine in DNA → S-adenosyl-L-homocysteine + an N6-methyladenine in DNA + H+  (cytosol)
   Genes: (SOIL9_RS42940) or (SOIL9_RS42945) or (SOIL9_RS38395)

21. deoxyhypusine synthase
   spermidine + an [eIF5A-precursor]-lysine → an [eIF5A-precursor]-deoxyhypusine + propane-1,3-diamine + H+  (cytosol)
   Genes: (SOIL9_RS23485) or (SOIL9_RS11635)

22. heavy metal sensor histidine kinase
   ATP + a [protein]-L-histidine → ADP + H+ + a [protein]-N-phospho-L-histidine  (cytosol)
   Genes: SOIL9_RS38365

23. phosphoenolpyruvate--protein phosphotransferase
   phosphoenolpyruvate + an [HPr]-L-histidine → pyruvate + an [HPr protein]-Nπ-phospho-L-histidine  (cytosol)
   Genes: SOIL9_RS23010

24. acetylxylan esterase
   acetylxylan + H2O → a (1→4)-β-D-xylan + acetate  (cytosol)
   Genes: (SOIL9_RS23295) or (SOIL9_RS31945) or (SOIL9_RS09790) or (SOIL9_RS39705)

25. RXN-22319
   acetic acid ⇌ H+ + acetate  (cytosol)

26. deoxyribonuclease IV
   an ssDNA with an apurinic/apyrimidinic site + H2O → a 5'-phosphooligonucleotide  (cytosol)
   Genes: SOIL9_RS23645

27. crossover junction endodeoxyribonuclease RuvC
   DNA combined with exogenous DNA to form a recombinational junction + H2O → resolution of recombinational junction formation of two intact strands  (cytosol)
   Genes: (SOIL9_RS00135) or (SOIL9_RS29295) or (SOIL9_RS14805)

28. ribonuclease III
   RNase III mRNA processing substrate + 2 H2O → RNase III processing product mRNA + 2 an mRNA fragment  (cytosol)
   Genes: SOIL9_RS30825

29. exo-alpha-sialidase
   a sialyloligosaccharide + H2O → an oligosaccharide + N-acetylneuraminate  (cytosol)
   Genes: SOIL9_RS18410

30. beta-galactosidase
   a β-D-galactoside + H2O → a non galactosylated galactose acceptor + Galactose  (cytosol)
   Genes: SOIL9_RS15630

31. RXN-14409
   aldehydo-D-galactose ⇌ Galactose  (cytosol)

32. DNA-3-methyladenine glycosylase
   an alkylated DNA + H2O → a DNA containing an apurinic/apyrimidinic site + an alkylated nucleobase  (cytosol)
   Genes: SOIL9_RS40785

33. deoxyribonuclease V
   a DNA containing an apurinic/apyrimidinic site + H2O → H+ + a 2'-deoxyribonucleoside 5'-monophosphate  (cytosol)
   Genes: SOIL9_RS01685

34. endonuclease III
   a DNA containing an apurinic/apyrimidinic site → a DNA with 3'-terminal unsaturated sugar + a 5'-phospho-[DNA] + H+  (cytosol)
   Genes: (SOIL9_RS40960) or (SOIL9_RS37740) or (SOIL9_RS05290)

35. ATP-dependent DNA ligase
   ATP + a [DNA]-3'-hydroxyl + a 5'-phospho-[DNA] → a deoxyribonucleic acid + AMP + diphosphate  (cytosol)
   Genes: (SOIL9_RS40840) or (SOIL9_RS37120)

36. DNA polymerase III subunit beta
   a 2'-deoxyribonucleoside 5'-triphosphate + a deoxyribonucleic acid → diphosphate + a deoxyribonucleic acid  (cytosol)
   Genes: (SOIL9_RS03000) or (SOIL9_RS00010) or (SOIL9_RS17745) or (SOIL9_RS25880) or (SOIL9_RS21980) or (SOIL9_RS11455) or (SOIL9_RS08950) or (SOIL9_RS00265) or (SOIL9_RS20560) or (SOIL9_RS04080) or (SOIL9_RS17760) or (SOIL9_RS08880) or (SOIL9_RS16955) or (SOIL9_RS08665) or (SOIL9_RS23970)

37. reverse transcriptase domain-containing protein
   a 2'-deoxyribonucleoside 5'-triphosphate + a deoxyribonucleic acid → diphosphate + a deoxyribonucleic acid  (cytosol)
   Genes: (SOIL9_RS17940) or (SOIL9_RS18250) or (SOIL9_RS11895)

38. DNA polymerase III subunit beta
   a 2'-deoxyribonucleoside 5'-triphosphate + a deoxyribonucleic acid → a deoxyribonucleic acid + 2 phosphate  (cytosol)
   Genes: (SOIL9_RS03000) or (SOIL9_RS00010) or (SOIL9_RS17745) or (SOIL9_RS25880) or (SOIL9_RS21980) or (SOIL9_RS11455) or (SOIL9_RS08950) or (SOIL9_RS00265) or (SOIL9_RS20560) or (SOIL9_RS04080) or (SOIL9_RS17760) or (SOIL9_RS08880) or (SOIL9_RS16955) or (SOIL9_RS08665) or (SOIL9_RS23970)

39. DNA polymerase
   a deoxyribonucleic acid + H2O → a 2'-deoxyribonucleoside 5'-monophosphate  (cytosol)
   Genes: (SOIL9_RS17745) or (SOIL9_RS21980) or (SOIL9_RS08950) or (SOIL9_RS00265) or (SOIL9_RS20560) or (SOIL9_RS04080) or (SOIL9_RS17760) or (SOIL9_RS08880) or (SOIL9_RS16955) or (SOIL9_RS08665)

40. DNA ligase
   a 5'-phospho-[DNA] + a [DNA]-3'-hydroxyl + NAD+ → a deoxyribonucleic acid + AMP + β-nicotinamide D-ribonucleotide + H+  (cytosol)
   Genes: (SOIL9_RS40840) or (SOIL9_RS41240) or (SOIL9_RS37120)

41. RICIN domain-containing protein
   a 28S rRNA + H2O → a 28S rRNA fragments  (cytosol)
   Genes: SOIL9_RS03550

42. bifunctional DNA-formamidopyrimidine glycosylase/DNA-(apurinic or apyrimidinic site) lyase
   a ring-opened 7-methylguanine in DNA + H2O → 2,6-diamino-4-hydroxy-5-(N-methyl)formamidopyrimidine + a 5'-phospho-[DNA] + a [DNA]-nucleotide-3'-phosphate + 4-oxo-2-pentenal + 2 H+  (cytosol)
   Genes: SOIL9_RS40960

43. leucyl aminopeptidase
   a peptide with an N-terminal Xaa-L-proline + H2O → a proteinogenic amino acid + a peptide with an N-terminal L-proline + H+  (cytosol)
   Genes: SOIL9_RS25460

44. type I methionyl aminopeptidase
   a peptide with an N-terminal L-methionine + H2O → L-methionine + a peptide  (cytosol)
   Genes: SOIL9_RS35260

45. peptidase T
   a tripeptide + H2O → a proteinogenic amino acid + a dipeptide  (cytosol)
   Genes: SOIL9_RS37745

46. membrane dipeptidase
   H2O + a dipeptide → 2 a proteinogenic amino acid  (cytosol)
   Genes: SOIL9_RS14575

47. transcriptional repressor LexA
   H2O + repressor LexA → cleaved repressor LexA  (cytosol)
   Genes: (SOIL9_RS33765) or (SOIL9_RS12840)

48. N-acetylmuramoyl-L-alanine amidase
   a lipid II + H2O → ditrans,octacis-undecaprenyldiphospho-N-acetyl-(N-acetylglucosaminyl)muramate + a peptidoglycan pentapeptide  (cytosol)
   Genes: SOIL9_RS34760

49. peptide deformylase
   H2O + an N-formyl-L-methionylaminoacyl-tRNA → a L-methionylaminoacyl-tRNA + formate  (cytosol)
   Genes: SOIL9_RS40415

50. D-aminoacylase
   an N-acylated-D-amino acid + H2O → a D-amino acid + a carboxylate  (cytosol)
   Genes: (SOIL9_RS25245) or (SOIL9_RS34935)

51. peptide deformylase
   a [protein] N-terminal-formyl-L-methionine + H2O → an N-terminal L-methionyl-[protein] + formate  (cytosol)
   Genes: SOIL9_RS40415

52. histone deacetylase
   a [histone]-N6-acetyl-L-lysine + H2O → a [histone]-L-lysine + acetate  (cytosol)
   Genes: SOIL9_RS24165

53. HAD family hydrolase
   an (S)-2-halocarboxylate + H2O → an (S)-2-hydroxycarboxylate + a halide anion + H+  (cytosol)
   Genes: (SOIL9_RS15745) or (SOIL9_RS36865) or (SOIL9_RS36095) or (SOIL9_RS16370) or (SOIL9_RS18000) or (SOIL9_RS12010) or (SOIL9_RS10025) or (SOIL9_RS12035)

54. phosphatase
   4-nitrophenyl phosphate + H2O → 4-nitrophenol + phosphate + H+  (cytosol)
   Genes: (SOIL9_RS29235) or (SOIL9_RS28700) or (SOIL9_RS02615) or (SOIL9_RS25770) or (SOIL9_RS31415)

55. DNA topoisomerase 4 subunit A
   a double stranded DNA + ATP → a negatively supercoiled DNA + ADP + phosphate  (cytosol)
   Genes: (SOIL9_RS40135) or (SOIL9_RS00020) or (SOIL9_RS19350)

56. DNA topoisomerase 4 subunit A
   a negatively supercoiled DNA → a relaxed DNA  (cytosol)
   Genes: (SOIL9_RS14895) or (SOIL9_RS19350)

57. Asp-tRNA(Asn)/Glu-tRNA(Gln) amidotransferase subunit GatB
   L-glutamine + an L-aspartyl-[tRNAAsn] + ATP + H2O → H+ + L-glutamate + an L-asparaginyl-[tRNAAsn] + phosphate + ADP  (cytosol)
   Genes: (SOIL9_RS42435) or (SOIL9_RS01970) or (SOIL9_RS01975)

58. L-asparaginyl-tRNAasn hydrolase
   an L-asparaginyl-[tRNAAsn] + H2O → L-asparagine + tRNAAsn + H+  (cytosol)
   Genes: (SOIL9_RS02555) or (SOIL9_RS13595) or (SOIL9_RS06825)

59. glutamate-cysteine ligase
   L-glutamate + L-alanine + ATP → γ-L-glutamyl-D-alanine + ADP + phosphate + H+  (cytosol)
   Genes: (SOIL9_RS35495) or (SOIL9_RS28970)

60. bifunctional folylpolyglutamate synthase/dihydrofolate synthase
   a (6S)-5-formyltetrahydrofolate + ATP + L-glutamate → a (6S)-5-formyltetrahydrofolate + ADP + phosphate  (cytosol)
   Genes: SOIL9_RS04060

61. tRNA-queuosine glutamyltransferase
   queuosine at position 34 of a tRNAAsp + ATP + L-glutamate → glutamyl-queuosine at position 34 of a tRNAAsp + AMP + diphosphate + 2 H+  (cytosol)
   Genes: SOIL9_RS31820

62. glutaminyl-tRNA synthase (glutamine-hydrolyzing)
   L-glutamine + an L-glutamyl-[tRNAGln] + ATP + H2O → ADP + L-glutamate + an L-glutaminyl-[tRNAGln] + phosphate + H+  (cytosol)
   Genes: (SOIL9_RS42435) or (SOIL9_RS01970) or (SOIL9_RS01975)

63. ATPase-coupled phosphate ion transmembrane transporter
   ATP [cytosol] + phosphate [extracellular] + H2O [cytosol] → ADP [cytosol] + 2 phosphate [cytosol] + H+ [cytosol]
   Genes: (SOIL9_RS40930) or (SOIL9_RS18340) or (SOIL9_RS18345)

64. ABC-type sulfate transporter
   ATP [cytosol] + thiosulfate [extracellular] + H2O [cytosol] → ADP [cytosol] + phosphate [cytosol] + thiosulfate [cytosol] + H+ [cytosol]
   Genes: (SOIL9_RS23945) or (SOIL9_RS23940)

65. ABC-type sulfate transporter
   ATP [cytosol] + sulfate [extracellular] + H2O [cytosol] → ADP [cytosol] + sulfate [cytosol] + phosphate [cytosol] + H+ [cytosol]
   Genes: (SOIL9_RS23945) or (SOIL9_RS23940)

66. acylphosphatase
   H2O + an acyl phosphate → phosphate + a carboxylate + H+  (cytosol)
   Genes: SOIL9_RS19005

67. adenylate/guanylate cyclase domain-containing protein
   ATP → cyclic-AMP + diphosphate  (cytosol)
   Genes: (SOIL9_RS35945) or (SOIL9_RS25400) or (SOIL9_RS25465)

68. amidase
   a monocarboxylic acid amide + H2O → a monocarboxylate + ammonium  (cytosol)
   Genes: (SOIL9_RS30415) or (SOIL9_RS39425)

69. Aliphatic-amine oxidase
   an aliphatic amine + H2O + dioxygen → an aldehyde + ammonium + hydrogen peroxide  (cytosol)
   Genes: SOIL9_RS03965

70. aminoacyl-tRNA hydrolase
   H2O + an N-modified aminoacyl-[tRNA] → an uncharged tRNA + an N-modified amino acid + H+  (cytosol)
   Genes: (SOIL9_RS02555) or (SOIL9_RS13595) or (SOIL9_RS06825)

71. sulfuric ester hydrolase
   an aryl sulfate + H2O → H+ + a phenol + sulfate  (cytosol)
   Genes: (SOIL9_RS09835) or (SOIL9_RS18385) or (SOIL9_RS22980) or (SOIL9_RS09955) or (SOIL9_RS02815) or (SOIL9_RS05380)

72. cob(I)yrinic acid a,c-diamide adenosyltransferase
   2 ATP + 2 cob(II)inamide + a [reduced flavoprotein] → 2 adenosylcobinamide + 2 triphosphate + an [oxidized flavoprotein] + 2 H+  (cytosol)
   Genes: SOIL9_RS03770

73. DNA methylase
   S-adenosyl-L-methionine + a cytosine in DNA → a 5-methylcytosine in DNA + S-adenosyl-L-homocysteine + H+  (cytosol)
   Genes: SOIL9_RS20480

74. gamma-glutamyltransferase
   a 5-L-glutamyl-[peptide] + an amino acid → an α-(5-L-glutamyl)-amino acid + a peptide + 2 H+  (cytosol)
   Genes: (SOIL9_RS44620) or (SOIL9_RS31275) or (SOIL9_RS18425)

75. glucose isomerase
   α-D-glucopyranose ⇌ α-D-fructofuranose  (cytosol)
   Genes: SOIL9_RS39120

76. alpha-D-Glucose 6-phosphate ketol-isomerase
   α-D-glucose 6-phosphate ⇌ β-D-glucose 6-phosphate  (cytosol)

77. inositol-3-phosphate synthase
   β-D-glucose 6-phosphate → 1D-myo-inositol 3-monophosphate  (cytosol)
   Genes: SOIL9_RS31245

78. adenylate/guanylate cyclase domain-containing protein
   GTP → cyclic-GMP + diphosphate  (cytosol)
   Genes: (SOIL9_RS35945) or (SOIL9_RS25400) or (SOIL9_RS25465)

79. lactate racemase
   (S)-lactate ⇌ (R)-lactate  (cytosol)
   Genes: (SOIL9_RS36135) or (SOIL9_RS01145)

80. RXN-22604
   (R)-lactate + H+ ⇌ (R)-lactic acid  (cytosol)

81. LacR
   (R)-lactic acid ⇌ (S)-lactic acid  (cytosol)

82. low-specificity L-threonine aldolase
   L-allo-threonine ⇌ glycine + acetaldehyde  (cytosol)
   Genes: SOIL9_RS11730

83. low-specificity L-threonine aldolase
   L-threo-3-phenylserine ⇌ glycine + benzaldehyde  (cytosol)
   Genes: SOIL9_RS11730

84. phosphoglycerate dehydrogenase
   benzyl alcohol + NADP+ ⇌ benzaldehyde + NADPH + H+  (cytosol)
   Genes: (SOIL9_RS31360) or (SOIL9_RS32980) or (SOIL9_RS34140)

85. low-specificity L-threonine aldolase
   4-hydroxy-L-threonine ⇌ glycine + glycolaldehyde  (cytosol)
   Genes: SOIL9_RS11730

86. methionyl-tRNA formyltransferase
   an N10-formyltetrahydrofolate + an L-methionyl-[initiator tRNAMet] → a tetrahydrofolate + an N-formyl-L-methionyl-[initiator tRNAmet] + H+  (cytosol)
   Genes: SOIL9_RS40410

87. N-methyl-L-tryptophan oxidase
   an Nα-methyl L-amino acid + dioxygen + H2O → an L-amino acid + hydrogen peroxide + formaldehyde  (cytosol)
   Genes: SOIL9_RS18800

88. nucleotide pyrophosphohydrolase
   a nucleoside triphosphate + H2O → a nucleoside 5'-monophosphate + diphosphate + H+  (cytosol)
   Genes: (SOIL9_RS19750) or (SOIL9_RS35390)

89. peptidylprolyl isomerase
   a [protein]-L-proline (ω = 180) ⇌ a [protein]-L-proline (ω = 0)  (cytosol)
   Genes: (SOIL9_RS42445) or (SOIL9_RS28365) or (SOIL9_RS42510) or (SOIL9_RS07430) or (SOIL9_RS29325) or (SOIL9_RS36575) or (SOIL9_RS28690) or (SOIL9_RS30065) or (SOIL9_RS17400) or (SOIL9_RS42440) or (SOIL9_RS44530) or (SOIL9_RS08990) or (SOIL9_RS00810) or (SOIL9_RS06735) or (SOIL9_RS03900)

90. Phenylpyruvate keto-enol-isomerase
   3-phenyl-2-oxopropanoate ⇌ enol-phenylpyruvate  (cytosol)

91. prephenate dehydrogenase (NADP+)
   prephenate + NADP+ → 3-(4-hydroxyphenyl)pyruvate + CO2 + NADPH  (cytosol)
   Genes: SOIL9_RS25010

92. amidase
   pyrazinamide + H2O → ammonium + pyrazine-2-carboxylate  (cytosol)
   Genes: (SOIL9_RS30415) or (SOIL9_RS39425)

93. NADPH:quinone reductase
   NADPH + 2 a quinone + H+ → NADP+ + 2 a semiquinone  (cytosol)
   Genes: SOIL9_RS04160

94. ribonucleotide-diphosphate reductase subunit beta
   a ribonucleoside diphosphate + a reduced thioredoxin → a 2'-deoxyribonucleoside 5'-diphosphate + an oxidized thioredoxin + H2O  (cytosol)
   Genes: (SOIL9_RS14460) or (SOIL9_RS14570) or (SOIL9_RS14465)

95. RNA ligase (ATP)
   an [RNA]-3'-hydroxyl + a 5'-phospho-ribonucleoside-[RNA] + ATP → a ribonucleic acid + AMP + diphosphate  (cytosol)
   Genes: SOIL9_RS20615

96. DNA-directed RNA polymerase subunit omega
   a nucleoside triphosphate + a ribonucleic acid → diphosphate + a ribonucleic acid  (cytosol)
   Genes: (SOIL9_RS29015) or (SOIL9_RS29020) or (SOIL9_RS05115) or (SOIL9_RS35235)

97. ribonuclease PH
   a ribonucleic acid + phosphate ⇌ a ribonucleic acid + a nucleoside diphosphate  (cytosol)
   Genes: SOIL9_RS24505

98. sugar phosphate nucleotidyltransferase
   an α-D-aldose 1-phosphate + a nucleoside diphosphate + H+ ⇌ phosphate + a nucleotide diphosphate-aldose  (cytosol)
   Genes: (SOIL9_RS22760) or (SOIL9_RS36170)

99. polyribonucleotide nucleotidyltransferase
   a single-stranded RNA + phosphate ⇌ a single-stranded RNA + a nucleoside diphosphate  (cytosol)
   Genes: SOIL9_RS06765

100. holo-ACP synthase
   an apo-AsbD acyl-carrier protein + CoA ⇌ adenosine 3',5'-bisphosphate + a holo-[AsbD acyl-carrier protein] + H+  (cytosol)
   Genes: (SOIL9_RS30795) or (SOIL9_RS23980)

101. 3'(2'),5'-bisphosphate nucleotidase CysQ
   adenosine 3',5'-bisphosphate + H2O → phosphate + AMP  (cytosol)
   Genes: SOIL9_RS26580

102. holo-ACP synthase
   an apo-[VibB aryl-carrier protein] + CoA ⇌ a holo-[VibB aryl-carrier protein] + adenosine 3',5'-bisphosphate + H+  (cytosol)
   Genes: (SOIL9_RS30795) or (SOIL9_RS23980)

103. G/U mismatch-specific DNA glycosylase
   a DNA containing a mismatch + H2O → an apyrimidinic site in DNA + uracil  (cytosol)
   Genes: SOIL9_RS26455

104. Holliday junction branch migration DNA helicase RuvB
   ATP + H2O + a supercoiled duplex DNA → ADP + phosphate + H+ + 2 a single stranded DNA  (cytosol)
   Genes: (SOIL9_RS37100) or (SOIL9_RS09405) or (SOIL9_RS00120) or (SOIL9_RS14525) or (SOIL9_RS05680) or (SOIL9_RS38565) or (SOIL9_RS07185)

105. exodeoxyribonuclease VII small subunit
   a single stranded DNA + H2O → a ribonucleoside 5'-monophosphate + a single-stranded oligodeoxyribonucleotide  (cytosol)
   Genes: (SOIL9_RS01990) or (SOIL9_RS01995)

106. DNA primase
   a single stranded DNA + a ribonucleoside triphosphate → ssDNA/pppN(pN)n-1 hybrid + diphosphate  (cytosol)
   Genes: (SOIL9_RS10165) or (SOIL9_RS32635) or (SOIL9_RS16580) or (SOIL9_RS34585) or (SOIL9_RS12820) or (SOIL9_RS17760) or (SOIL9_RS38565) or (SOIL9_RS16955) or (SOIL9_RS32010)

107. 4-hydroxybenzoate octaprenyltransferase
   an isoprenoid diphosphate + 4-Hydroxybenzoate → a 4-hydroxy-3-polyprenylbenzoate + diphosphate  (cytosol)
   Genes: SOIL9_RS02325

108. 23S rRNA (adenine(2503)-C(2))-methyltransferase RlmN
   2 S-adenosyl-L-methionine + adenine2503 in 23S rRNA + 2 a reduced [2Fe-2S] ferredoxin → 5'-deoxyadenosine + S-adenosyl-L-homocysteine + L-methionine + a 2-methyladenine2503 in 23S rRNA + 2 an oxidized [2Fe-2S] ferredoxin  (cytosol)
   Genes: SOIL9_RS19060

109. 16S rRNA (uracil(1498)-N(3))-methyltransferase
   S-adenosyl-L-methionine + a uracil1498 in 16S rRNA → S-adenosyl-L-homocysteine + an N3-methyluracil1498 in 16S rRNA + H+  (cytosol)
   Genes: SOIL9_RS28865

110. 16S rRNA (adenine(1518)-N(6)/adenine(1519)-N(6))- dimethyltransferase RsmA
   4 S-adenosyl-L-methionine + adenine1518/adenine1519 in 16S rRNA → N6-dimethyladenine1518/N6-dimethyladenine1519in 16S rRNA + 4 S-adenosyl-L-homocysteine + 4 H+  (cytosol)
   Genes: SOIL9_RS24745

111. 16S rRNA (cytosine(1402)-N(4))-methyltransferase RsmH
   S-adenosyl-L-methionine + a cytidine1402 in 16S rRNA → S-adenosyl-L-homocysteine + an N4-methylcytidine1402 in 16S rRNA + H+  (cytosol)
   Genes: (SOIL9_RS00885) or (SOIL9_RS00035)

112. RXN-11811
   H+ + ammonia ⇌ ammonium  (cytosol)

113. tRNA pseudouridine(55) synthase TruB
   a uridine55 in tRNA → a pseudouridine55 in tRNA  (cytosol)
   Genes: SOIL9_RS28535

114. tRNA pseudouridine(13) synthase TruD
   a uridine13 in tRNA → a pseudouridine13 in tRNA  (cytosol)
   Genes: (SOIL9_RS25065) or (SOIL9_RS36535)

115. tRNA (cytidine(34)-2'-O)-methyltransferase
   S-adenosyl-L-methionine + a cytidine34 in tRNA → S-adenosyl-L-homocysteine + H+ + a 2'-O-methylcytidine34 in tRNA  (cytosol)
   Genes: SOIL9_RS39155

116. tRNA (cytidine(34)-2'-O)-methyltransferase
   S-adenosyl-L-methionine + a 5-carboxymethylaminomethyluridine34 in tRNALeu → a 5-carboxymethylaminomethyl-2'-O-methyluridine34 in tRNALeu + S-adenosyl-L-homocysteine + H+  (cytosol)
   Genes: SOIL9_RS39155

117. alpha-ketoglutarate-dependent dioxygenase AlkB
   a methylated nucleobase within DNA + dioxygen + 2-oxoglutarate → a nucleobase within DNA + CO2 + formaldehyde + succinate  (cytosol)
   Genes: (SOIL9_RS41025) or (SOIL9_RS11575) or (SOIL9_RS01540)

118. tRNA (guanosine(37)-N1)-methyltransferase TrmD
   S-adenosyl-L-methionine + a guanine37 in tRNA → H+ + an N1-methylguanine37 in tRNA + S-adenosyl-L-homocysteine  (cytosol)
   Genes: SOIL9_RS14835

119. 3-isopropylmalate dehydratase
   (2R,3S)-3-isopropylmalate ⇌ (2S)-2-isopropylmalate  (cytosol)
   Genes: (SOIL9_RS41640) or (SOIL9_RS36525)

120. sialate O-acetylesterase
   N-acetyl-4-O-acetylneuraminate + H2O → N-acetylneuraminate + H+ + acetate  (cytosol)
   Genes: (SOIL9_RS14940) or (SOIL9_RS15530)

121. sialate O-acetylesterase
   N-acetyl-9-O-acetylneuraminate + H2O → N-acetylneuraminate + H+ + acetate  (cytosol)
   Genes: (SOIL9_RS14940) or (SOIL9_RS15530)

122. RXN-13329
   H+ + 2-iminoacetate + H2O → glyoxylate + ammonium  (cytosol)

123. uroporphyrinogen-III C-methyltransferase
   2 S-adenosyl-L-methionine + uroporphyrinogen-III → 2 S-adenosyl-L-homocysteine + precorrin-2 + H+  (cytosol)
   Genes: (SOIL9_RS17695) or (SOIL9_RS01230)

124. tRNA adenosine(34) deaminase TadA
   H+ + an adenine34 in tRNA + H2O → a hypoxanthine 34 in tRNAs + ammonium  (cytosol)
   Genes: SOIL9_RS07475

125. aconitate hydratase AcnA
   citrate ⇌ D-threo-isocitrate  (cytosol)
   Genes: SOIL9_RS11675

126. glycerophosphodiester phosphodiesterase
   glycerophosphoglycerol + H2O → glycerol + sn-glycerol 3-phosphate + H+  (cytosol)
   Genes: SOIL9_RS30940

127. pyruvate kinase
   phosphoenolpyruvate + GDP + H+ → pyruvate + GTP  (cytosol)
   Genes: SOIL9_RS05950

128. dCTP deaminase
   H+ + CTP + H2O → UTP + ammonium  (cytosol)
   Genes: SOIL9_RS14565

129. glycerophosphodiester phosphodiesterase
   glycerophosphoserine + H2O → H+ + sn-glycerol 3-phosphate + L-serine  (cytosol)
   Genes: SOIL9_RS30940

130. tryptophan synthase subunit alpha
   L-serine + (1S,2R)-1-C-(indol-3-yl)glycerol 3-phosphate → L-tryptophan + H2O + D-glyceraldehyde 3-phosphate  (cytosol)
   Genes: (SOIL9_RS02735) or (SOIL9_RS40955)

131. pyruvate kinase
   phosphoenolpyruvate + dADP + H+ → pyruvate + dATP  (cytosol)
   Genes: SOIL9_RS05950

132. RXN-14290
   dATP + 2 hydroxyl radical → 2-hydroxy-dATP + H2O  (cytosol)

133. pyruvate kinase
   phosphoenolpyruvate + dGDP + H+ → pyruvate + dGTP  (cytosol)
   Genes: SOIL9_RS05950

134. deoxyguanosinetriphosphate triphosphohydrolase
   H2O + dGTP → H+ + triphosphate + 2'-deoxyguanosine  (cytosol)
   Genes: (SOIL9_RS05830) or (SOIL9_RS04210)

135. N-acetylmuramoyl-L-alanine amidase
   N-acetyl-α-D-muramoyl-L-alanine(1-) + H2O → N-acetyl-D-muramate + L-alanine  (cytosol)
   Genes: SOIL9_RS34760

136. 5-amino-4-imidazolecarboxamide phosphoribosyltransferase
   5-amino-4-imidazolecarboxyamide + 5-phospho-α-D-ribose 1-diphosphate → 5-amino-1-(5-phospho-D-ribosyl)imidazole-4-carboxamide + diphosphate  (cytosol)
   Genes: SOIL9_RS00345

137. diadenylate cyclase
   2 ATP → 2 diphosphate + cyclic di-3',5'-adenylate  (cytosol)
   Genes: SOIL9_RS34285

138. rxn02265
   preuroporphyrinogen → uroporphyrinogen-I + H2O  (cytosol)

139. FAD:protein FMN transferase
   FAD + a [protein]-L-threonine → a [protein]-FMN-L-threonine + AMP  (cytosol)
   Genes: (SOIL9_RS23205) or (SOIL9_RS28950)

140. 2-oxoacid:ferredoxin oxidoreductase subunit beta
   a 2-oxo carboxylate + CoA + 2 an oxidized ferredoxin [iron-sulfur] cluster → an acyl-CoA + CO2 + 2 a reduced ferredoxin [iron-sulfur] cluster + H+  (cytosol)
   Genes: SOIL9_RS02425

141. amidase
   propionamide + H2O → propanoate + ammonium  (cytosol)
   Genes: (SOIL9_RS30415) or (SOIL9_RS39425)

142. amidase
   H2O + acetamide → acetate + ammonium  (cytosol)
   Genes: (SOIL9_RS30415) or (SOIL9_RS39425)

143. RXN-14808
   aldehydo-L-arabinose ⇌ L-Arabinose  (cytosol)

144. RXN-14904
   α-D-ribofuranose ⇌ β-D-ribofuranose  (cytosol)

145. ribose pyranase
   β-D-ribofuranose ⇌ aldehydo-D-ribose  (cytosol)

146. RXN-14882
   aldehydo-D-ribose ⇌ D-ribofuranose  (cytosol)

147. RXN-14883
   aldehydo-D-ribose ⇌ D-ribopyranose  (cytosol)

148. peptide chain release factor N(5)-glutamine methyltransferase
   S-adenosyl-L-methionine + a [release factor]-L-glutamine → a [release factor]-N5-methyl-L-glutamine + S-adenosyl-L-homocysteine + H+  (cytosol)
   Genes: SOIL9_RS29685

149. D-aminoacyl-tRNA deacylase
   a D-aminoacyl-[tRNA] + H2O → a D-amino acid + an uncharged tRNA + H+  (cytosol)
   Genes: SOIL9_RS06825

150. RXN-15140
   2'-deoxyadenosine + 2 hydroxyl radical → 2-oxo-2'-deoxyadenosine + H2O  (cytosol)

151. nitronate monooxygenase
   3-aci-nitropropanoate + dioxygen → 3-oxopropanoate + nitrite + Unspecified__45__Degradation__45__Products_c  (cytosol)
   Genes: SOIL9_RS28900

152. molybdenum cofactor guanylyltransferase
   MoO2-molybdopterin cofactor + ATP + H+ → adenylyl molybdenum cofactor + diphosphate  (cytosol)
   Genes: SOIL9_RS11640

153. holo-ACP synthase
   an apo-[LYS2 L-2-aminoadipyl-carrier-protein] + CoA → adenosine 3',5'-bisphosphate + a holo-[LYS2 L-2-aminoadipyl-carrier-protein] + H+  (cytosol)
   Genes: (SOIL9_RS30795) or (SOIL9_RS23980)

154. RXN-16765
   NADPH → 1,2-dihydro-β-NADP  (cytosol)

155. tRNA 2-thiouridine(34) synthase MnmA
   a uridine34 in tRNA + a [protein]-S-sulfanyl-L-cysteine + ATP + a reduced two electron carrier → AMP + diphosphate + an oxidized electron carrier + H+ + a 2-thiouridine34 in tRNA + a [protein]-L-cysteine  (cytosol)
   Genes: SOIL9_RS40245

156. methylated-DNA--[protein]-cysteine S-methyltransferase
   an O6-methylguanine in DNA + a [protein]-L-cysteine → a guanine in DNA + a [protein]-S-methyl-L-cysteine  (cytosol)
   Genes: SOIL9_RS23155

157. RXN-17633
   methylglyoxal + a [protein]-L-cysteine → an S-(1-hydroxy-2-oxopropyl)-[protein]-L-cysteine  (cytosol)

158. methylated-DNA--[protein]-cysteine S-methyltransferase
   a DNA methyl phosphotriester + a [protein]-L-cysteine → a deoxyribonucleic acid + a [protein]-S-methyl-L-cysteine + H+  (cytosol)
   Genes: SOIL9_RS23155

159. methylated-DNA--[protein]-cysteine S-methyltransferase
   an O4-methylthymine in DNA + a [protein]-L-cysteine → a thymine in DNA + a [protein]-S-methyl-L-cysteine  (cytosol)
   Genes: SOIL9_RS23155

160. tRNA uridine-5-carboxymethylaminomethyl(34) synthesis enzyme MnmG
   a 2-thiouridine34 in tRNA + a 5,10-methylenetetrahydrofolate + ammonium + GTP + H2O → a 5-(aminomethyl)-2-thiouridine34 in tRNA + a 7,8-dihydrofolate + GDP + phosphate  (cytosol)
   Genes: SOIL9_RS20795

161. N-acetylmuramoyl-L-alanine amidase
   peptidoglycan dimer with pentapeptide stems (meso-diaminopimelate containing) + H2O → peptidoglycan dimer with a single pentapeptide stem (meso-diaminopimelate containing) + L-alanyl-γ-D-glutamyl-meso-2,6-diaminopimeloyl-D-alanyl-D-alanine  (cytosol)
   Genes: SOIL9_RS34760

162. amidase
   2-hydroxyisobutyramide + H2O → 2-hydroxy-2-methylpropanoate + ammonium  (cytosol)
   Genes: (SOIL9_RS30415) or (SOIL9_RS39425)

163. RXN-17753
   carbamoyl phosphate → cyanate + phosphate + H+  (cytosol)

164. leucyl/phenylalanyl-tRNA--protein transferase
   an L-phenylalanyl-[tRNAPhe] + an N-terminal L-lysyl-[protein] → L-phenylalanyl-L-lysyl-[protein] + a tRNAPhe + H+  (cytosol)
   Genes: SOIL9_RS40125

165. RXN-18031
   carbonic acid ⇌ hydrogencarbonate + H+  (cytosol)

166. RXN-18032
   hydrogencarbonate ⇌ carbonate + H+  (cytosol)

167. RXN-18265
   5,10-methenyltetrahydromethanopterin + H2O → 10-formyl-tetrahydromethanopterin + H+  (cytosol)

168. 4-alpha-glucanotransferase
   a long-linear α-D-glucan + α-D-glucopyranose ⇌ 2 a short 1,4-α-D-glucan  (cytosol)
   Genes: SOIL9_RS22060

169. RXN-18392
   2-dehydro-3-deoxy-D-octonate ⇌ 3-deoxy-α-D-manno-2-octulosonate  (cytosol)

170. bifunctional DNA-formamidopyrimidine glycosylase/DNA-(apurinic or apyrimidinic site) lyase
   a 7,8-dihydro-8-oxoguanine in DNA + H2O → 7,8-dihydro-8-oxoguanine + a 5'-phospho-[DNA] + a [DNA]-nucleotide-3'-phosphate + 4-oxo-2-pentenal + 2 H+  (cytosol)
   Genes: SOIL9_RS40960

171. bifunctional riboflavin kinase/FAD synthetase
   roseoflavin + ATP → roseoflavin 5'-phosphate + ADP + H+  (cytosol)
   Genes: SOIL9_RS40895

172. bifunctional riboflavin kinase/FAD synthetase
   roseoflavin 5'-phosphate + ATP + H+ → roseoflavin adenine dinucleotide + diphosphate  (cytosol)
   Genes: SOIL9_RS40895

173. ATP-dependent sacrificial sulfur transferase LarE
   a [LarE]-L-cysteine + pyridin-1-ium-3,5-dicarboxylate mononucleotide + ATP → pyridin-1-ium-3-carboxylate-5-thiocarboxylate mononucleotide + a [LarE]-dehydroalanine + AMP + diphosphate  (cytosol)
   Genes: SOIL9_RS30560